A KEGG organism pathway
Organism: Cobetia sp. UIB-001 (Prokaryotes > Bacteria > other Gammaproteobacteria > Cobetia)
Projected from a reference pathway through KEGG orthologs, so not all of it need apply to this organism.
Only part of this genome's gene assignments is listed here.

## Reactions
L-Aspartate => 4-Phospho-L-aspartate. ATP + L-Aspartate <=> ADP + 4-Phospho-L-aspartate (R00480, EC 2.7.2.4). Catalysed by aspartate kinase: HA399_15280.
Sulfate => Adenylyl sulfate. ATP + Sulfate <=> Diphosphate + Adenylyl sulfate (R00529, EC 2.7.7.4). Catalysed by sulfate adenylyltransferase subunit 2: cysD (HA399_05250), cysD (HA399_10620), cysD (HA399_10690).
(2S,4S)-4-Hydroxy-2,3,4,5-tetrahydrodipicolinate => 2,3,4,5-Tetrahydrodipicolinate. 2,3,4,5-Tetrahydrodipicolinate + NAD+ + H2O <=> (2S,4S)-4-Hydroxy-2,3,4,5-tetrahydrodipicolinate + NADH + H+ (R04198, EC 1.17.1.8). Catalysed by 4-hydroxy-tetrahydrodipicolinate reductase: dapB (HA399_00675).
(2S,4S)-4-Hydroxy-2,3,4,5-tetrahydrodipicolinate => 2,3,4,5-Tetrahydrodipicolinate. 2,3,4,5-Tetrahydrodipicolinate + NADP+ + H2O <=> (2S,4S)-4-Hydroxy-2,3,4,5-tetrahydrodipicolinate + NADPH + H+ (R04199, EC 1.17.1.8). Catalysed by 4-hydroxy-tetrahydrodipicolinate reductase: dapB.

Name of this pathway: Monobactam biosynthesis - Cobetia sp. UIB-001
KEGG pathway cobu00261
Class: Metabolism > Biosynthesis of other secondary metabolites

Monobactams are beta-lactam antibiotics containing a monocyclic beta-lactam nucleus, which is structurally different from penicillin and cephalosporin core structures with another fused ring. This diagram shows biosynthesis of nocardicin A, a naturally occurring monobactam, via the pentapeptide formed by condensation of L-4-hydroxyphenylglycine (L-pHPG), L-arginine and L-serine. Other naturally occurring monobactams are also shown but the biosynthetic pathway is not yet fully characterized. Sulfazecin and other 3-aminomonobactamic acid derivatives are derived from serine or threonine, and tabtoxinine-beta-lactam is a phytotoxin. Aztreonam, a synthetic monobactam originally isolated as SQ 26,180 from Chromobacterium violaceum, is the first clinically used monobactam.
